A KEGG organism pathway
Organism: Halorubrum sp. CBA1229 (Prokaryotes > Archaea > Methanobacteriota > Halorubrum)
Projected from a reference pathway through KEGG orthologs, so not all of it need apply to this organism.

Reactions
  3'-Phosphoadenylyl sulfate => Sulfite. Thioredoxin + 3'-Phosphoadenylyl sulfate <=> Thioredoxin disulfide + Sulfite + Adenosine 3',5'-bisphosphate (R02021, EC 1.8.4.8). Catalysed by phosphoadenosine phosphosulfate reductase: Hrr1229_001670.
  Hydrogen sulfide => L-Cysteine. O-Acetyl-L-serine + Hydrogen sulfide <=> L-Cysteine + Acetate (R00897, EC 2.5.1.47). Catalysed by cysteine synthase: Hrr1229_014805.
  Links Hydrogen sulfide and Sulfur. Hydrogen sulfide + NAD+ <=> Sulfur + NADH + H+ (R10419, EC 1.8.1.18). Catalysed by CoA-dependent NAD(P)H sulfur oxidoreductase: Hrr1229_017775.
  Links Hydrogen sulfide and Sulfur. Hydrogen sulfide + NADP+ <=> Sulfur + NADPH + H+ (R10438, EC 1.8.1.18). Catalysed by CoA-dependent NAD(P)H sulfur oxidoreductase: Hrr1229_017775.

The pathway described above: Sulfur cycle - Halorubrum sp. CBA1229
KEGG pathway halq01320
Class: Pathway map

Modules complete in this genome
  Cysteine biosynthesis, serine => cysteine (M00021)
  Sulfur reduction, sulfur => sulfide (M00986)
